Lactobacillus rhamnosus strain Lrh47 (Tjmoutinho/Lactobacillus): Folate biosynthesis
Organism: Lacticaseibacillus rhamnosus
4 reactions and 2 genes.
The model file names no subsystems; reactions are grouped by the subsystem or pathway that their identifiers have in BiGG, VMH, KEGG or MetaCyc, so a group may be only a fragment of its pathway.

reaction | equation | compartment | EC | gene rule | PMID
rxn01313_c: 5,6,7,8-tetrahydrobiopterin:NAD+ oxidoreductase | NADH + H+ + Dihydrobiopterin <=> NAD + Tetrahydrobiopterin | cytosol | 1.5.1.34, 1.6.99.7 | 47715_._280_._peg_._849 | -
rxn01314_c: 5,6,7,8-tetrahydrobiopterin:NADP+ oxidoreductase | NADPH + H+ + Dihydrobiopterin <=> NADP + Tetrahydrobiopterin | cytosol | 1.5.1.34 | 47715_._280_._peg_._849 | -
rxn01603_c: 7,8-dihydropteroate:L-glutamate ligase (ADP-forming) | ATP + L-Glutamate + Dihydropteroate => ADP + Phosphate + H+ + Dihydrofolate | cytosol | 6.3.2.12, 6.3.2.17 | 47715_._280_._peg_._160 and 47715_._280_._peg_._160 | -
rxn00689_c: Tetrahydrofolate:L-glutamate gamma-ligase (ADP-forming) | ATP + L-Glutamate + Tetrahydrofolate => ADP + Phosphate + H+ + THF-L-glutamate | cytosol | 6.3.2.17 | 47715_._280_._peg_._160 and 47715_._280_._peg_._160 | -

Genes: 47715_._280_._peg_._849, 47715_._280_._peg_._160